Ascorbate and aldarate metabolism - Rhodovulum sp. HP10
KEGG pathway rhov00053
Organism: Rhodovulum sp. HP10 (Prokaryotes > Bacteria > Alphaproteobacteria > Rhodovulum)
Projected from a reference pathway through KEGG orthologs, so not all of it need apply to this organism.
Class: Metabolism > Carbohydrate metabolism

UDP-GlcA/GalA biosynthesis, UDP-Glc => UDP-GlcA => UDP-GalA (module M00999, complete in this genome)
(1) UDP-glucose => UDP-glucuronate. UDP-glucose + H2O + 2 NAD+ <=> UDP-glucuronate + 2 NADH + 2 H+ (R00286, EC 1.1.1.22). Catalysed by UDPglucose 6-dehydrogenase: ACK8CO_06885.
(2) UDP-glucuronate <=> UDP-D-galacturonate (R01385, EC 5.1.3.6). Catalysed by UDP-glucuronate 4-epimerase: ACK8CO_16920.

Further reactions
- D-Glucuronolactone <=> D-Glucarate. D-Glucuronolactone + NAD+ + 2 H2O <=> D-Glucarate + NADH + H+ (R02957, EC 1.2.1.3). Catalysed by aldehyde dehydrogenase (NAD+): ACK8CO_14675, ACK8CO_14730.
- 2,5-Dioxopentanoate <=> 2-Oxoglutarate. 2,5-Dioxopentanoate + NADP+ + H2O <=> 2-Oxoglutarate + NADPH + H+ (R00264, EC 1.2.1.3). Catalysed by aldehyde dehydrogenase (NAD+): ACK8CO_14675, ACK8CO_14730.
- 3-Dehydro-L-gulonate => 3-Dehydro-L-gulonate 6-phosphate. 3-Dehydro-L-gulonate + ATP <=> 3-Dehydro-L-gulonate 6-phosphate + ADP (R07127, EC 2.7.1.53). Catalysed by L-xylulokinase: ACK8CO_13190.

Modules complete in this genome
- UDP-GlcA/GalA biosynthesis, UDP-Glc => UDP-GlcA => UDP-GalA (M00999)
